KBase model GCF_001955715.1: genome-scale metabolic model of Rhodoferax saidenbachensis

The model has 1229 reactions, 1100 metabolites and 897 genes. Metabolites by compartment: cytosol 1005, extracellular space 95.
The model file names no subsystems; reactions are grouped by the subsystem or pathway that their identifiers have in BiGG, VMH, KEGG or MetaCyc, so a group may be only a fragment of its pathway.

Subsystems (reactions, genes):
- Reactions with no subsystem: 208, 203
- Glycerophospholipid metabolism: 105, 20
- Exchange and demand reactions: 96, 0
- Pyrimidine metabolism: 55, 42
- Purine metabolism: 55, 53
- Transport: 52, 54
- Transport, Inner Membrane: 41, 96
- Porphyrin and chlorophyll metabolism: 36, 25
- Fatty acid biosynthesis: 30, 28
- Arginine and proline metabolism: 24, 23
- Glycine, serine and threonine metabolism: 21, 26
- Phenylalanine, tyrosine and tryptophan biosynthesis: 19, 21
- Glycolysis / Gluconeogenesis: 18, 27
- Fatty acid elongation: 18, 22
- Lipopolysaccharide biosynthesis: 18, 12
- Histidine metabolism: 16, 20
- Folate biosynthesis: 15, 8
- Oxidative Phosphorylation: 15, 18
- Alanine, aspartate and glutamate metabolism: 15, 21
- Ubiquinone and other terpenoid-quinone biosynthesis: 15, 15
- Glyoxylate and dicarboxylate metabolism: 15, 20
- Cysteine and methionine metabolism: 14, 15
- Valine, leucine and isoleucine degradation: 14, 34
- Terpenoid backbone biosynthesis: 12, 8
- Nicotinate and nicotinamide metabolism: 12, 12
- Inorganic Ion Transport and Metabolism: 12, 19
- Pentose phosphate pathway: 12, 16
- Citrate cycle (TCA cycle): 11, 12
- Pantothenate and CoA biosynthesis: 11, 10
- Ascorbate and aldarate metabolism: 11, 9
- Lipopolysaccharide Biosynthesis / Recycling: 10, 0
- Riboflavin metabolism: 9, 6
- Valine, leucine and isoleucine biosynthesis: 9, 9
- Lysine biosynthesis: 9, 6
- Vitamin B6 metabolism: 8, 6
- Pyruvate metabolism: 8, 11
- Peptidoglycan biosynthesis: 7, 5
- One carbon pool by folate: 7, 7
- Fatty Acid Degradation: 7, 25
- Amino sugar and nucleotide sugar metabolism: 7, 11
- Glutathione metabolism: 6, 11
- Thiamine metabolism: 6, 6
- Fructose and mannose metabolism: 6, 8
- Streptomycin biosynthesis: 5, 7
- beta-Alanine metabolism: 5, 18
- Propanoate metabolism: 5, 5
- Cofactor and Prosthetic Group Biosynthesis: 5, 6
- Phenylalanine metabolism: 5, 12
- Pentose and glucuronate interconversions: 4, 4
- Tryptophan metabolism: 4, 3
- Sulfur metabolism: 4, 3
- Lysine degradation: 3, 5
- Carotenoid biosynthesis: 3, 2
- Nitrogen metabolism: 3, 5
- Galactose metabolism: 3, 6
- D-Glutamine and D-glutamate metabolism: 3, 3
- Synthesis and degradation of ketone bodies: 3, 7
- Alternate Carbon Metabolism: 3, 3
- Glycerolipid metabolism: 3, 10
- Cysteine Metabolism: 2, 3
- glycerol-3-phosphate to cytochrome bo oxidase electron transfer: 2, 1
- Lipid A-core biosynthesis (E. coli K-12): 2, 3
- Transport, Vacuolar: 2, 5
- Inositol phosphate metabolism: 2, 1
- Methane metabolism: 2, 2
- Carbon fixation in photosynthetic organisms: 2, 4
- Tyrosine metabolism: 2, 2
- superpathway of chorismate metabolism: 2, 1
- Citric Acid Cycle: 2, 4
- adenosylcobalamin biosynthesis II (aerobic): 2, 1
- D-Alanine metabolism: 2, 1
- aerobic respiration I (cytochrome c): 2, 5
- Benzoate degradation: 2, 3
- Transport, extracellular: 2, 1
- long-chain fatty acid activation: 2, 9
- Valine, leucine, and isoleucine metabolism: 2, 5
- Biosynthesis of siderophore group nonribosomal peptides: 1, 4
- superpathway of (Kdo)2-lipid A biosynthesis: 1, 1
- (aminomethyl)phosphonate degradation: 1, 1
- Purine and Pyrimidine Biosynthesis: 1, 1
- Cyanoamino acid metabolism: 1, 2
- Vitamin B12 metabolism: 1, 1
- Phosphonate and phosphinate metabolism: 1, 1
- Butirosin and neomycin biosynthesis: 1, 1
- Teichoic acid biosynthesis: 1, 1
- superpathway of phospholipid biosynthesis I (bacteria): 1, 2
- Peptidoglycan Metabolism: 1, 2
- superoxide radicals degradation: 1, 1
- Oxidoreduction of electron transfer metabolites: 1, 14
- Starch and sucrose metabolism: 1, 1
- rubber biosynthesis: 1, 1
- Alanine and Aspartate Metabolism: 1, 3
- Lipids: 1, 2
- ATP biosynthesis: 1, 6
- Butanoate metabolism: 1, 9
- ophiobolin F biosynthesis: 1, 1
- Quinone Biosynthesis: 1, 1
- Selenocompound metabolism: 1, 1
- pyruvate fermentation to hexanol (engineered): 1, 2
- Taurine and hypotaurine metabolism: 1, 1
- Carbon fixation pathways in prokaryotes: 1, 4
- superpathway of cytosolic glycolysis (plants), pyruvate dehydrogenase and TCA cycle: 1, 3
- Nucleotide Metabolism: 1, 1
- Aminobenzoate degradation: 1, 1
- superpathway of histidine, purine, and pyrimidine biosynthesis: 1, 1
- Transport, Outer Membrane Porin: 1, 1
- Respiration: 1, 1
- superpathway of purine nucleotides de novo biosynthesis II: 1, 1
- pentose phosphate pathway (oxidative branch) I: 1, 1
- beta-alanine biosynthesis II: 1, 1
- Fatty acid activation: 1, 9
- L-lysine biosynthesis I: 1, 0
- Threonine and Lysine Metabolism: 1, 0
- L-isoleucine degradation I: 1, 0
- Fatty acid synthesis: 1, 0

Biomass reaction GramNegativeBiomass auto biomass: 35.5403 H2O + 40.1102 ATP + 0.00309647 NAD + 0.00309647 NADP + 0.00309647 CoA + 0.00309647 FAD + 0.00309647 Pyridoxal phosphate + 0.00309647 S-Adenosyl-L-methionine + 0.219088 L-Glutamate + 0.00309647 Heme + 0.00309647 Mn2+ + 0.50987 Glycine + 0.00309647 Zn2+ + 0.427934 L-Alanine + 0.135407 GTP + 0.285438 L-Lysine + 0.200831 L-Aspartate + 0.00309647 GSH + 0.00309647 Sulfate + 0.246697 L-Arginine + 0.0841036 CTP + 0.219088 L-Glutamine + 0.179456 L-Serine + 0.00309647 TPP + 0.00309647 Cu2+ + 0.127801 L-Methionine + 0.0908319 UTP + 0.00309647 Ca2+ + 0.0472019 L-Tryptophan + 0.154519 L-Phenylalanine + 0.120677 L-Tyrosine + 0.0761465 L-Cysteine + 0.00309647 Tetrahydrofolate + 0.00309647 Cl- + 0.375389 L-Leucine + 0.0125268 dATP + 0.00309647 Putrescine + 0.0792636 L-Histidine + 0.184355 L-Proline + 0.200831 L-Asparagine + 0.00309647 Co2+ + 0.352233 L-Valine + 0.211073 L-Threonine + 0.00309647 Calomide + 0.00309647 10-Formyltetrahydrofolate + 0.00309647 K+ + 0.00309647 Riboflavin + 0.019511 dGTP + 0.00309647 Mg + 0.00309647 Spermidine + 0.241799 L-Isoleucine + 0.00309647 5-Methyltetrahydrofolate + 0.019511 dCTP + 0.0125268 TTP + 0.00309647 Siroheme + 0.0250106 Bactoprenyl diphosphate + 0.00309647 Fe2+ + 0.00309647 fe3 + 0.00309647 ACP + 0.00309647 2-Demethylmenaquinone 8 + 0.0250106 core oligosaccharide lipid A + 0.00309647 Menaquinone 8 + 0.010648 phosphatidylethanolamine dioctadecanoyl + 0.010648 Phosphatidylglycerol dioctadecanoyl + 0.00309647 Ubiquinone-8 + 0.0250106 Peptidoglycan polymer (n subunits) + 0.010648 Diisoheptadecanoylphosphatidylethanolamine + 0.010648 Dianteisoheptadecanoylphosphatidylethanolamine + 0.010648 Diisoheptadecanoylphosphatidylglycerol + 0.010648 Dianteisoheptadecanoylphosphatidylglycerol + 0.010648 Stearoylcardiolipin (B. subtilis) + 0.010648 Isoheptadecanoylcardiolipin (B. subtilis) + 0.010648 Anteisoheptadecanoylcardiolipin (B. subtilis) + Protein biosynthesis + DNA replication + RNA transcription => 40 ADP + 39.9969 Phosphate + 0.484594 PPi + 40 H+ + 0.00309647 Dimethylbenzimidazole + 0.00309647 Cobinamide + Biomass + 0.00309647 apo-ACP + 0.0250106 Peptidoglycan polymer (n-1 subunits)